KBase model GCF_000063505.1: Purine metabolism
Organism: Synechococcus sp. WH 7803
34 reactions and 23 genes.
The model file names no subsystems; reactions are grouped by the subsystem or pathway that their identifiers have in BiGG, VMH, KEGG or MetaCyc, so a group may be only a fragment of its pathway.

1. guanosine-3',5'-bis(diphosphate) 3'-diphosphohydrolase (rxn00242_c0), EC 3.1.7.2
   H2O + Guanosine 3',5'-bis(diphosphate) => PPi + GDP  (cytosol)
   Genes: SYNWH7803_RS11580

2. ATP:AMP phosphotransferase (rxn00097_c0), EC 2.7.4.3
   ATP + AMP + H+ <=> 2 ADP  (cytosol)
   Genes: SYNWH7803_RS02050

3. 1-(5-Phospho-D-ribosyl)-5-amino-4-imidazolecarboxylate carboxy-lyase (rxn02938_c0), EC 4.1.1.21
   H+ + 5'-Phosphoribosyl-4-carboxy-5-aminoimidazole => CO2 + AIR  (cytosol)
   Genes: (SYNWH7803_RS05950 and SYNWH7803_RS11395) or SYNWH7803_RS05950 or SYNWH7803_RS11395

4. 2-(Formamido)-N1-(5-phosphoribosyl)acetamidine cyclo-ligase (ADP-forming) (rxn02937_c0), EC 6.3.3.1
   ATP + 5'-Phosphoribosylformylglycinamidine <=> ADP + Phosphate + H+ + AIR  (cytosol)
   Genes: SYNWH7803_RS02350

5. rxn04457 (rxn04457_c0)
   5-Hydroxy-2-oxo-4-ureido-2,5-dihydro-1H-imidazole-5-carboxylate => CO2 + (R)-Allantoin  (cytosol)

6. 5-phosphoribosylamine:diphosphate phospho-alpha-D-ribosyltransferase (glutamate-amidating) (rxn00790_c0), EC 2.4.2.14
   H2O + L-Glutamine + PRPP => PPi + L-Glutamate + H+ + 5-Phosphoribosylamine  (cytosol)
   Genes: SYNWH7803_RS00035

7. 5-Phospho-D-ribosylamine:glycine ligase (ADP-forming) (rxn02895_c0), EC 6.3.4.13
   ATP + Glycine + 5-Phosphoribosylamine => ADP + Phosphate + H+ + GAR  (cytosol)
   Genes: SYNWH7803_RS09680

8. 10-Formyltetrahydrofolate:5'-phosphoribosylglycinamide formyltransferase (rxn03004_c0), EC 2.1.2.2
   10-Formyltetrahydrofolate + GAR <=> H+ + Tetrahydrofolate + N-Formyl-GAR  (cytosol)
   Genes: SYNWH7803_RS06175

9. 10-Formyltetrahydrofolate:5'-phosphoribosyl-5-amino-4-imidazolecarboxamide formyltransferase (rxn03137_c0), EC 2.1.2.3
   10-Formyltetrahydrofolate + AICAR <=> Tetrahydrofolate + FAICAR  (cytosol)
   Genes: SYNWH7803_RS01435

10. IMP 1,2-hydrolase (decyclizing) (rxn00832_c0), EC 2.1.2.3, 3.5.4.10
   H2O + IMP <=> FAICAR  (cytosol)
   Genes: SYNWH7803_RS01435

11. 5'-Phosphoribosylformylglycinamide:L-glutamine amido-ligase (ADP-forming) (rxn03084_c0), EC 6.3.5.3
   H2O + ATP + L-Glutamine + N-Formyl-GAR => ADP + Phosphate + L-Glutamate + H+ + 5'-Phosphoribosylformylglycinamidine  (cytosol)
   Genes: SYNWH7803_RS00030 and SYNWH7803_RS05635 and SYNWH7803_RS05630

12. ATP:GDP phosphotransferase (rxn00237_c0), EC 2.7.4.6
   ATP + GDP <=> ADP + GTP  (cytosol)
   Genes: SYNWH7803_RS11810

13. IMP:L-aspartate ligase (GDP-forming) (rxn00838_c0), EC 6.3.4.4
   GTP + L-Aspartate + IMP => Phosphate + GDP + 2 H+ + Adenylosuccinate  (cytosol)
   Genes: SYNWH7803_RS03135

14. N6-(1,2-dicarboxyethyl)AMP AMP-lyase (fumarate-forming) (rxn00800_c0), EC 4.3.2.2
   Adenylosuccinate <=> AMP + Fumarate  (cytosol)
   Genes: SYNWH7803_RS10065

15. 1-(5'-Phosphoribosyl)-5-amino-4-(N-succinocarboxamide)-imidazole AMP-lyase (rxn03136_c0), EC 4.3.2.2
   SAICAR <=> H+ + Fumarate + AICAR  (cytosol)
   Genes: SYNWH7803_RS10065

16. ATP:(d)GMP phosphotransferase (rxn01509_c0), EC 2.7.4.12, 2.7.4.8
   ATP + H+ + dGMP <=> ADP + dGDP  (cytosol)
   Genes: SYNWH7803_RS09105

17. ATP:dGDP phosphotransferase (rxn01353_c0), EC 2.7.4.6
   ATP + dGDP <=> ADP + dGTP  (cytosol)
   Genes: SYNWH7803_RS11810

18. 1-(5-Phosphoribosyl)-5-amino-4-carboxyimidazole:L-aspartate ligase (ADP-forming) (rxn03147_c0), EC 6.3.2.6
   ATP + L-Aspartate + 5'-Phosphoribosyl-4-carboxy-5-aminoimidazole => ADP + Phosphate + H+ + SAICAR  (cytosol)
   Genes: SYNWH7803_RS09670

19. ATP:IDP phosphotransferase (rxn00515_c0), EC 2.7.4.6
   ATP + IDP <=> ADP + ITP  (cytosol)
   Genes: SYNWH7803_RS11810

20. ADPribose ribophosphohydrolase (rxn00775_c0), EC 3.6.1.-, 3.6.1.13, 3.6.1.21
   H2O + ADPribose => AMP + 2 H+ + ribose-5-phosphate  (cytosol)
   Genes: SYNWH7803_RS01275

21. ATP:sulfate adenylyltransferase (rxn00379_c0), EC 2.7.7.4
   ATP + Sulfate <=> PPi + APS  (cytosol)
   Genes: SYNWH7803_RS01745

22. ATP:adenylylsulfate 3'-phosphotransferase (rxn00361_c0), EC 2.7.1.25
   ATP + APS <=> ADP + 3-phosphoadenylylsulfate + H+  (cytosol)
   Genes: SYNWH7803_RS11385

23. ATP:GTP 3'-diphosphotransferase (rxn00303_c0), EC 2.7.6.5
   ATP + GTP <=> AMP + 2 H+ + Guanosine 5'-triphosphate,3'-diphosphate  (cytosol)
   Genes: SYNWH7803_RS11580

24. ATP diphosphate-lyase (cyclizing; 3',5'-cyclic-AMP-forming) (rxn00065_c0), EC 4.6.1.1
   ATP => PPi + H+ + cAMP  (cytosol)
   Genes: SYNWH7803_RS11840 or SYNWH7803_RS11840

25. ATP:dAMP phosphotransferase (rxn01127_c0), EC 2.7.4.11, 2.7.4.3
   ATP + H+ + dAMP <=> ADP + dADP  (cytosol)
   Genes: SYNWH7803_RS02050

26. ATP:dADP phosphotransferase (rxn00839_c0), EC 2.7.4.6
   ATP + dADP <=> ADP + dATP  (cytosol)
   Genes: SYNWH7803_RS11810

27. IMP:NAD+ oxidoreductase (rxn00834_c0), EC 1.1.1.205
   H2O + NAD + IMP <=> NADH + H+ + XMP  (cytosol)
   Genes: SYNWH7803_RS07845

28. Xanthosine-5'-phosphate:ammonia ligase (AMP-forming) (rxn00916_c0), EC 6.3.4.1, 6.3.5.2
   ATP + NH3 + XMP => PPi + AMP + 3 H+ + GMP  (cytosol)

29. ATP:GMP phosphotransferase (rxn00239_c0), EC 2.7.4.8
   ATP + H+ + GMP <=> ADP + GDP  (cytosol)
   Genes: SYNWH7803_RS09105

30. 2'-Deoxyadenosine 5'-diphosphate:oxidized-thioredoxin 2'-oxidoreductase (rxn05231_c0), EC 1.17.4.1
   ADP + trdrd => H2O + dADP + trdox  (cytosol)

31. 2'-Deoxyguanosine 5'-triphosphate:oxydized-thioredoxin 2'-oxidoreductase (rxn05234_c0), EC 1.17.4.2
   GTP + trdrd => H2O + dGTP + trdox  (cytosol)

32. Urea amidohydrolase (rxn00101_c0), EC 3.5.1.5
   H2O + 2 H+ + Urea => CO2 + 2 NH3  (cytosol)

33. Adenosine ribohydrolase (rxn00927_c0), EC 3.2.2.1, 3.2.2.7, 3.2.2.8
   H2O + Adenosine => D-Ribose + Adenine  (cytosol)

34. AMP:diphosphate phospho-D-ribosyltransferase (rxn00139_c0), EC 2.4.2.7, 2.4.2.8
   PRPP + Adenine => PPi + AMP + H+  (cytosol)
   Genes: SYNWH7803_RS07120